Transport in an organism or community that the file does not name (part 2 of 2)
Subsystem of SRR9275015.asm1 (Gibbons-Lab/2021_microbiome_course_data), a genome-scale metabolic model of an organism or community that the file does not name. It holds 165 reactions and 110 genes.
The model file names no subsystems; reactions are grouped by the subsystem or pathway that their identifiers have in BiGG, VMH, KEGG or MetaCyc, so a group may be only a fragment of its pathway.

reaction | equation | compartment | EC | gene rule | PMID
MALTpts: Maltose transport via PEP:Pyr PTS | Maltose [extracellular space] + Phosphoenolpyruvate [cytosol] => Maltose 6'-phosphate [cytosol] + Pyruvate [cytosol] | several | - | k141_16_16 or k141_3_11 | -
MAL_D_Et: D-Malate transport (transport mechanism unknown - evidence from biolog data) | D-Malate [extracellular space] <=> D-Malate [cytosol] | several | - | - | -
MANBabc: Mannobiose transport via ABC transporter | ATP [cytosol] + H2O [cytosol] + Mannobiose (beta-1,4) [extracellular space] => ADP [cytosol] + H+ [cytosol] + Mannobiose (beta-1,4) [cytosol] + Phosphate [cytosol] | several | - | k141_52_53 and k141_64_13 and k141_74_65 | -
MANTRabc: Mannotriose transport via ABC transporter | ATP [cytosol] + H2O [cytosol] + Mannotriose (beta-1,4) [extracellular space] => ADP [cytosol] + H+ [cytosol] + Mannotriose (beta-1,4) [cytosol] + Phosphate [cytosol] | several | - | k141_52_53 and k141_64_13 and k141_74_65 | -
MANpts: D-mannose transport via PEP:Pyr PTS | D-Mannose [extracellular space] + Phosphoenolpyruvate [cytosol] => D-Mannose 6-phosphate [cytosol] + Pyruvate [cytosol] | several | - | k141_3_11 | -
MELIBabc: Melibiose transport via ABC system (import) | ATP [cytosol] + H2O [cytosol] + Melibiose [extracellular space] => ADP [cytosol] + H+ [cytosol] + Melibiose [cytosol] + Phosphate [cytosol] | several | - | k141_16_9 | -
METDabc: D-methionine transport via ABC system | ATP [cytosol] + H2O [cytosol] + D-Methionine [extracellular space] => ADP [cytosol] + H+ [cytosol] + D-Methionine [cytosol] + Phosphate [cytosol] | several | - | k141_33_8 or (k141_33_8 and k141_33_9) or (k141_33_8 and k141_39_6) or (k141_33_7 and k141_33_8 and k141_33_9) or (k141_41_55 and k141_62_109 and k141_62_53) | -
METSOX1abc: L-Methionine S-oxide transport via ABC system | ATP [cytosol] + H2O [cytosol] + L-Methionine Sulfoxide [extracellular space] => ADP [cytosol] + H+ [cytosol] + L-Methionine Sulfoxide [cytosol] + Phosphate [cytosol] | several | - | k141_33_9 or (k141_33_7 and k141_33_9) | -
METSOX2abc: L-Methionine R-oxide transport via ABC system | ATP [cytosol] + H2O [cytosol] + L-methionine-R-sulfoxide [extracellular space] => ADP [cytosol] + H+ [cytosol] + L-methionine-R-sulfoxide [cytosol] + Phosphate [cytosol] | several | - | k141_33_9 or (k141_33_7 and k141_33_9) | -
METSRabc: L methionine R oxide transport via ABC system | ATP [cytosol] + H2O [cytosol] + L methionine R oxide [extracellular space] => ADP [cytosol] + H+ [cytosol] + L methionine R oxide [cytosol] + Phosphate [cytosol] | several | - | k141_33_8 or (k141_41_55 and k141_62_109 and k141_62_53) | -
METSabc: L methionine S oxide transport via ABC system | ATP [cytosol] + H2O [cytosol] + L Methionine S oxide [extracellular space] => ADP [cytosol] + H+ [cytosol] + L Methionine S oxide [cytosol] + Phosphate [cytosol] | several | - | k141_33_8 or (k141_41_55 and k141_62_109 and k141_62_53) | -
METabc: L-methionine transport via ABC system | ATP [cytosol] + H2O [cytosol] + L-Methionine [extracellular space] => ADP [cytosol] + H+ [cytosol] + L-Methionine [cytosol] + Phosphate [cytosol] | several | - | k141_33_8 or k141_33_9 or k141_41_56 or k141_51_19 or k141_62_109 or k141_62_53 or (k141_33_8 and k141_33_9) or (k141_33_7 and k141_33_8 and k141_33_9) or (k141_41_55 and k141_62_109 and k141_62_53) | -
MNL1P_Et: D-Mannitol 1-phosphate transport (transport mechanism unknown - evidence from biolog data) | D-Mannitol 1-phosphate [extracellular space] <=> D-Mannitol 1-phosphate [cytosol] | several | - | - | -
MNLpts: Mannitol transport via PEP:Pyr PTS | D-Mannitol [extracellular space] + Phosphoenolpyruvate [cytosol] => D-Mannitol 1-phosphate [cytosol] + Pyruvate [cytosol] | several | - | k141_3_11 | -
MSO3abc: Methanesulfonate transport via ABC system | ATP [cytosol] + H2O [cytosol] + Methanesulfonate [extracellular space] => ADP [cytosol] + H+ [cytosol] + Methanesulfonate [cytosol] + Phosphate [cytosol] | several | - | k141_27_9 | -
NIabc: Nickel transport via ABC system | ATP [cytosol] + H2O [cytosol] + Nickel [extracellular space] => ADP [cytosol] + H+ [cytosol] + Nickel [cytosol] + Phosphate [cytosol] | several | 3.6.3.24 | k141_33_8 or k141_52_103 or (k141_52_103 and k141_52_54 and k141_67_13) | -
OXAt_1 | Oxalate [extracellular space] <=> Oxalate [cytosol] | several | - | - | -
PHEt2r: L phenylalanine reversible transport via proton symport | H+ [extracellular space] + L-Phenylalanine [extracellular space] => H+ [cytosol] + L-Phenylalanine [cytosol] | several | - | k141_51_21 or (k141_45_38 and k141_51_17) | -
PIabc: Phosphate transport via ABC system | ATP [cytosol] + H2O [cytosol] + Phosphate [extracellular space] => ADP [cytosol] + H+ [cytosol] + 2 Phosphate [cytosol] | several | 3.6.3.27 | k141_39_5 or k141_39_6 or k141_39_7 or (k141_39_5 and k141_39_6) or (k141_39_5 and k141_39_7) or (k141_39_5 and k141_39_6 and k141_39_7) or (k141_39_5 and k141_39_6 and k141_39_8) or (k141_39_5 and k141_39_6 and k141_39_7 and k141_39_8) | -
PPAP_Et: Propanoyl phosphate transport (transport mechanism unknown - evidence from biolog data) | Propanoyl phosphate [extracellular space] <=> Propanoyl phosphate [cytosol] | several | - | - | -
PPIabc: Diphosphate transport in via ABC system | ATP [cytosol] + H2O [cytosol] + Diphosphate [extracellular space] => ADP [cytosol] + H+ [cytosol] + Phosphate [cytosol] + Diphosphate [cytosol] | several | - | k141_39_5 | -
PPItex: Diphosphate transporter, | H+ [extracellular space] + Diphosphate [extracellular space] => H+ [cytosol] + Diphosphate [cytosol] | several | - | k141_74_27 | -
PROHISGLUtr: Tripeptide Opp3 transport | ATP [cytosol] + H2O [cytosol] + Proline-histidine-glutamine tripeptide [extracellular space] => ADP [cytosol] + H+ [cytosol] + Phosphate [cytosol] + Proline-histidine-glutamine tripeptide [cytosol] | several | - | k141_52_101 and k141_52_53 and k141_52_55 | -
PROabc: L-proline transport via ABC system | ATP [cytosol] + H2O [cytosol] + L-Proline [extracellular space] => ADP [cytosol] + H+ [cytosol] + Phosphate [cytosol] + L-Proline [cytosol] | several | - | k141_41_56 or k141_51_19 or k141_62_109 or k141_62_53 or k141_74_32 | -
PTRCabc: Putrescine transport via ABC system | ATP [cytosol] + H2O [cytosol] + Putrescine [extracellular space] => ADP [cytosol] + H+ [cytosol] + Phosphate [cytosol] + Putrescine [cytosol] | several | 3.6.3.31 | k141_27_49 or k141_39_39 or k141_41_49 or k141_51_72 or k141_62_63 or k141_64_9 or k141_66_207 | -
AGMPTRCtpp: Agmatine/putrescine antiporter (periplasm) | Agmatine [periplasm] + Putrescine [cytosol] <=> Agmatine [cytosol] + Putrescine [periplasm] | several | - | k141_51_17 | -
RIBFLVt2: Riboflavin transport in via proton symport | H+ [extracellular space] + Riboflavin C17H20N4O6 [extracellular space] => H+ [cytosol] + Riboflavin C17H20N4O6 [cytosol] | several | - | k141_62_87 | -
RMN_Et: L-Rhamnose transport (transport mechanism unknown - evidence from biolog data) | L-Rhamnose [extracellular space] <=> L-Rhamnose [cytosol] | several | - | - | -
RMNabc: L-rhamnose transport (ATP-dependent) | ATP [cytosol] + H2O [cytosol] + L-Rhamnose [extracellular space] => ADP [cytosol] + H+ [cytosol] + Phosphate [cytosol] + L-Rhamnose [cytosol] | several | - | k141_52_101 and k141_52_104 and k141_52_53 | -
SERGLUGLNtr: Tripeptide transport | ATP [cytosol] + H2O [cytosol] + Serine-glutamine-glycine tripeptide [extracellular space] => ADP [cytosol] + H+ [cytosol] + Phosphate [cytosol] + Serine-glutamine-glycine tripeptide [cytosol] | several | - | k141_52_101 and k141_52_53 and k141_52_55 | -
SERabcpp: L-serine transport via ABC system (periplasm) | ATP [cytosol] + H2O [cytosol] + L-Serine [periplasm] => ADP [cytosol] + H+ [cytosol] + Phosphate [cytosol] + L-Serine [cytosol] | several | - | k141_66_128 and k141_66_129 and k141_66_130 and k141_66_131 and k141_66_134 | -
SERt2r: L serine reversible transport via proton symport | H+ [extracellular space] + L-Serine [extracellular space] => H+ [cytosol] + L-Serine [cytosol] | several | - | k141_51_17 or k141_51_21 or k141_79_75 | -
SKMt2 | H+ [extracellular space] + Shikimate [extracellular space] => H+ [cytosol] + Shikimate [cytosol] | several | - | k141_66_138 | -
SMIA1abc: Siderophore Mediated Iron Acquisition: Staphyloferrin A transport via ABC | ATP [cytosol] + H2O [cytosol] + Iron bound extracellular staphyloferrin B [extracellular space] => ADP [cytosol] + Fe2+ [cytosol] + H+ [cytosol] + Phosphate [cytosol] + Staphyloferrin B [cytosol] | several | - | k141_59_20 | -
STFRNBt | Staphyloferrin B [cytosol] => Staphyloferrin B [extracellular space] | several | - | - | -
SMIA2abc: Siderophore Mediated Iron Acquisition: Staphyloferrin B transport via ABC | ATP [cytosol] + H2O [cytosol] + Iron bound extracellular staphyloferrin A [extracellular space] => ADP [cytosol] + Fe2+ [cytosol] + H+ [cytosol] + Phosphate [cytosol] + Staphyloferrin A [cytosol] | several | - | k141_59_20 | -
SMIA1Eabc: Siderophore Mediated Iron Acquisition: Staphyloferrin A export | ATP [cytosol] + H2O [cytosol] + Staphyloferrin A [cytosol] => ADP [cytosol] + H+ [cytosol] + Phosphate [cytosol] + Staphyloferrin A [extracellular space] | several | - | k141_59_20 | -
SPMDabc: Spermidine transport via ABC system | ATP [cytosol] + H2O [cytosol] + Spermidine [extracellular space] => ADP [cytosol] + H+ [cytosol] + Phosphate [cytosol] + Spermidine [cytosol] | several | 3.6.3.31 | k141_27_49 or k141_39_39 or k141_51_72 or k141_64_9 | -
SUCRabcpp_syn: Sucrose ABC transporter (periplasm) | ATP [cytosol] + H2O [cytosol] + Sucrose [periplasm] => ADP [cytosol] + H+ [cytosol] + Phosphate [cytosol] + Sucrose [cytosol] | several | - | k141_51_53 and k141_52_121 and k141_66_1 | -
SUCpts: Sucrose transport via PEP:Pyr PTS | Phosphoenolpyruvate [cytosol] + Sucrose [extracellular space] => Pyruvate [cytosol] + Sucrose 6-phosphate [cytosol] | several | - | k141_16_16 or k141_3_11 or (k141_16_16 and k141_3_11) | -
SULabc: Sulfate transport via ABC system | ATP [cytosol] + H2O [cytosol] + Sulfate [extracellular space] => ADP [cytosol] + H+ [cytosol] + Phosphate [cytosol] + Sulfate [cytosol] | several | 3.6.3.25 | k141_39_39 or k141_59_157 or k141_79_144 | -
St: Sulfur diffusion | Sulfur [extracellular space] <=> Sulfur [cytosol] | several | - | none (spontaneous) | -
TARTRt7: Tartrate/succinate antiporter | Succinate [cytosol] + L-tartrate [extracellular space] <=> Succinate [extracellular space] + L-tartrate [cytosol] | several | - | - | -
TAURabc: Taurine transport via ABC system | ATP [cytosol] + H2O [cytosol] + Taurine [extracellular space] => ADP [cytosol] + H+ [cytosol] + Phosphate [cytosol] + Taurine [cytosol] | several | 3.6.3.36 | k141_27_9 or k141_79_144 | -
THMabc: Thiamine transport via ABC system | ATP [cytosol] + H2O [cytosol] + Thiamin [extracellular space] => ADP [cytosol] + H+ [cytosol] + Phosphate [cytosol] + Thiamin [cytosol] | several | - | k141_59_93 | -
THRt2r: L threonine reversible transport via proton symport | H+ [extracellular space] + L-Threonine [extracellular space] => H+ [cytosol] + L-Threonine [cytosol] | several | - | k141_51_21 | -
TREabc: Trehalose  transport via ABC system | ATP [cytosol] + H2O [cytosol] + Trehalose [extracellular space] => ADP [cytosol] + H+ [cytosol] + Phosphate [cytosol] + Trehalose [cytosol] | several | - | k141_51_53 or (k141_52_121 and k141_66_1) | -
TREpts: Trehalose transport via PEP:Pyr PTS | Phosphoenolpyruvate [cytosol] + Trehalose [extracellular space] => Pyruvate [cytosol] + Alpha,alpha'-Trehalose 6-phosphate [cytosol] | several | 2.7.1.69 | k141_3_11 | -
TRPt2r: L tryptophan reversible transport via proton symport | H+ [extracellular space] + L-Tryptophan [extracellular space] => H+ [cytosol] + L-Tryptophan [cytosol] | several | - | k141_51_17 or k141_51_21 | -
TSULabc: Thiosulfate transport via ABC system | ATP [cytosol] + H2O [cytosol] + Thiosulfate [extracellular space] => ADP [cytosol] + H+ [cytosol] + Phosphate [cytosol] + Thiosulfate [cytosol] | several | 3.6.3.25 | k141_59_157 | -
TYRt2r: L tyrosine reversible transport via proton symport | H+ [extracellular space] + L-Tyrosine [extracellular space] => H+ [cytosol] + L-Tyrosine [cytosol] | several | - | k141_51_17 or k141_51_21 | -
URATEt_1: Urate permease | H+ [extracellular space] + Urate [extracellular space] => H+ [cytosol] + Urate [cytosol] | several | - | k141_74_42 | -
URAt2: Uracil transport in via proton symport | H+ [extracellular space] + Uracil [extracellular space] => H+ [cytosol] + Uracil [cytosol] | several | - | k141_74_21 | -
VALabc: L-valine transport via ABC system | ATP [cytosol] + H2O [cytosol] + L-Valine [extracellular space] => ADP [cytosol] + H+ [cytosol] + Phosphate [cytosol] + L-Valine [cytosol] | several | - | k141_41_56 or k141_51_19 or k141_62_109 or k141_62_53 or (k141_66_130 and k141_66_131) | -
VALt2r: L valine reversible transport via proton symport | H+ [extracellular space] + L-Valine [extracellular space] => H+ [cytosol] + L-Valine [cytosol] | several | - | k141_54_21 or k141_67_5 or k141_79_120 or (k141_54_20 and k141_54_21) | -
XANt2: Xanthine transport in via proton symport | H+ [extracellular space] + Xanthine [extracellular space] => H+ [cytosol] + Xanthine [cytosol] | several | - | k141_74_42 | -
XYL3abc: Xylotriose ABC transport | ATP [cytosol] + H2O [cytosol] + Xylotriose [extracellular space] => ADP [cytosol] + H+ [cytosol] + Phosphate [cytosol] + Xylotriose [cytosol] | several | - | k141_74_47 | -
XYLANabc: Oligo-xylan ABC transport | ATP [cytosol] + H2O [cytosol] + Xylan (4 backbone units, 1 glcur side chain) [extracellular space] => ADP [cytosol] + H+ [cytosol] + Phosphate [cytosol] + Xylan (4 backbone units, 1 glcur side chain) [cytosol] | several | - | k141_74_47 or (k141_52_101 and k141_52_53 and k141_64_13) | -
XYLBabc: Xylobiose ABC transport | ATP [cytosol] + H2O [cytosol] + Xylobiose [extracellular space] => ADP [cytosol] + H+ [cytosol] + Phosphate [cytosol] + Xylobiose [cytosol] | several | - | k141_74_47 | -
XYLabc: D-xylose transport via ABC system | ATP [cytosol] + H2O [cytosol] + D-Xylose [extracellular space] => ADP [cytosol] + H+ [cytosol] + Phosphate [cytosol] + D-Xylose [cytosol] | several | - | k141_74_47 or (k141_54_46 and k141_62_96) or (k141_52_101 and k141_52_53 and k141_64_13) | -
XYLt2: D-xylose transport in via proton symport | H+ [extracellular space] + D-Xylose [extracellular space] => H+ [cytosol] + D-Xylose [cytosol] | several | - | k141_16_17 or k141_51_52 | -
r0963: Facilitated diffusion | Folate [extracellular space] => Folate [cytosol] | several | - | k141_62_87 | -
ACTNabc: Acetoin transport via ABC system | R Acetoin [extracellular space] + ATP [cytosol] + H2O [cytosol] => R Acetoin [cytosol] + ADP [cytosol] + H+ [cytosol] + Phosphate [cytosol] | several | - | k141_33_33 or (k141_59_155 and k141_59_157 and k141_59_61) | -
ACTNabc1: Acetoin efflux  via ABC system | R Acetoin [cytosol] + ATP [cytosol] + H2O [cytosol] => R Acetoin [extracellular space] + ADP [cytosol] + H+ [cytosol] + Phosphate [cytosol] | several | - | k141_59_155 and k141_59_157 and k141_59_61 | -
CD2t4: Cadminum transport out via antiport | Cadmium [cytosol] + H+ [extracellular space] + Potassium [extracellular space] => Cadmium [extracellular space] + H+ [cytosol] + Potassium [cytosol] | several | - | k141_52_143 | -
Kt1: Potassium transport via uniport (facilitated diffusion) | Potassium [extracellular space] <=> Potassium [cytosol] | several | - | k141_66_10 | -
NH4t4: Ammonium transport out via K+ antiport | Potassium [cytosol] + Ammonium [extracellular space] => Potassium [extracellular space] + Ammonium [cytosol] | several | - | k141_66_221 | -
ZN2t4: Zinc transport out via antiport | H+ [extracellular space] + Potassium [extracellular space] + Zinc [cytosol] => H+ [cytosol] + Potassium [cytosol] + Zinc [extracellular space] | several | - | k141_52_143 | -
ZNabc: Zinc transport via ABC system | ATP [cytosol] + H2O [cytosol] + Zinc [extracellular space] => ADP [cytosol] + H+ [cytosol] + Phosphate [cytosol] + Zinc [cytosol] | several | 3.6.3.5 | k141_3_13 or k141_59_21 or k141_59_61 or k141_64_9 or k141_79_140 or k141_79_144 | -
COBALTt5: Cobalt (Co+2) transport via diffusion (extracellular to cytoplasm) | Co2+ [cytosol] <=> Co2+ [extracellular space] | several | - | k141_21_26 | -
COabc: Cobalt transport via ABC system | ATP [cytosol] + Co2+ [extracellular space] + H2O [cytosol] => ADP [cytosol] + Co2+ [cytosol] + H+ [cytosol] + Phosphate [cytosol] | several | - | k141_59_93 or k141_62_87 or k141_79_140 | -
Cuabc: Copper transport via ABC system | ATP [cytosol] + Copper [extracellular space] + H2O [cytosol] => ADP [cytosol] + Copper [cytosol] + H+ [cytosol] + Phosphate [cytosol] | several | 3.6.3.4 | k141_3_13 | -
Cut1: Copper export via ATPase | ATP [cytosol] + Copper [cytosol] + H2O [cytosol] => ADP [cytosol] + Copper [extracellular space] + H+ [cytosol] + Phosphate [cytosol] | several | 3.6.3.4 | k141_3_13 | -
MG2abc: Magnesium transport via ABC system | ATP [cytosol] + H2O [cytosol] + Magnesium [extracellular space] => ADP [cytosol] + H+ [cytosol] + Magnesium [cytosol] + Phosphate [cytosol] | several | 3.6.3.2 | k141_21_26 | -
MGt5: Magnesium transport in/out via permease (no H+) | Magnesium [cytosol] <=> Magnesium [extracellular space] | several | - | k141_21_26 | -
MNabc: Manganese transport via ABC system | ATP [cytosol] + H2O [cytosol] + Manganese [extracellular space] => ADP [cytosol] + H+ [cytosol] + Manganese [cytosol] + Phosphate [cytosol] | several | 3.6.3.35 | k141_59_21 or k141_59_61 or k141_79_132 | -
MNabc_rev: T0034b | ATP [cytosol] + H2O [cytosol] + Manganese [cytosol] => ADP [cytosol] + H+ [cytosol] + Manganese [extracellular space] + Phosphate [cytosol] | several | 3.6.3.35 | k141_59_21 | -
MNt2: Manganese transport in via proton symport | H+ [extracellular space] + Manganese [extracellular space] => H+ [cytosol] + Manganese [cytosol] | several | - | k141_27_63 | -
Mn2t | 2 H+ [extracellular space] + Manganese [cytosol] => 2 H+ [cytosol] + Manganese [extracellular space] | several | - | k141_27_63 | -
MOBDabc: Molybdate transport via ABC system | ATP [cytosol] + H2O [cytosol] + Molybdate [extracellular space] => ADP [cytosol] + H+ [cytosol] + Molybdate [cytosol] + Phosphate [cytosol] | several | 3.6.3.29 | k141_62_81 | -
MOBDabc_rev: T06232b | ATP [cytosol] + H2O [cytosol] + Molybdate [cytosol] => ADP [cytosol] + H+ [cytosol] + Molybdate [extracellular space] + Phosphate [cytosol] | several | 3.6.3.29 | k141_62_81 | -
RIBabc: D-ribose transport via ABC system | ATP [cytosol] + H2O [cytosol] + D-Ribose [extracellular space] => ADP [cytosol] + H+ [cytosol] + Phosphate [cytosol] + D-Ribose [cytosol] | several | 3.6.3.17 | (k141_40_6 and k141_51_53) or (k141_52_121 and k141_66_1) or (k141_54_45 and k141_62_94) or (k141_54_45 and k141_62_95) or (k141_54_45 and k141_62_94 and k141_62_97) or (k141_54_45 and k141_62_95 and k141_62_97) or (k141_62_94 and k141_62_96 and k141_62_97) or (k141_27_54 and k141_52_120 and k141_66_1 and k141_66_117) | -
RIBabc1: D ribose transport out via ABC system | ATP [cytosol] + H2O [cytosol] + D-Ribose [cytosol] => ADP [cytosol] + H+ [cytosol] + Phosphate [cytosol] + D-Ribose [extracellular space] | several | - | k141_54_45 and k141_62_94 and k141_62_97 | -